Glutamate metabolism in Mycobacterium abscessus 5S 0304
Subsystem of AGORA2 Mycobacterium abscessus 5S 0304, a genome-scale metabolic model of Mycobacterium abscessus 5S 0304, version 2.01. It holds 10 reactions and 15 genes.
Reactions are grouped by the subsystem they have in other AGORA2 strains.

1. glutamate racemase, EC 5.1.1.3
   D-Glutamate ⇌ L-glutamate  (cytoplasm)
   Genes: 1001728.3.444.peg

2. Glutamine Synthetase, EC 6.3.1.2
   ATP + L-glutamate + Ammonium → ADP + L-glutamine + H+ + phosphate  (cytoplasm)
   Genes: 1001728.3.821_18.peg or 1001728.3.838_18.peg

3. L-Glutamate:NADP+ oxidoreductase (transaminating), EC 1.4.1.13
   2 L-glutamate + NADP+ ⇌ 2-Oxoglutarate + L-glutamine + H+ + NADPH  (cytoplasm)
   Genes: (HJ82_RS18960 or HJ82_RS04470) and HJ82_RS04465

4. 4-aminobutyrate transaminase, EC 2.6.1.19
   4-Aminobutanoate + 2-Oxoglutarate → L-glutamate + Succinic semialdehyde  (cytoplasm)
   Genes: HJ82_RS08170 or HJ82_RS01245

5. Glutamate Decarboxylase, EC 4.1.1.15
   L-glutamate + H+ → 4-Aminobutanoate + CO2  (cytoplasm)
   Genes: HJ82_RS10800

6. glutamate dehydrogenase (NAD), EC 1.4.1.4
   L-glutamate + H2O + NAD+ → 2-Oxoglutarate + H+ + NADH + Ammonium  (cytoplasm)
   Genes: 1001728.3.540_7.peg

7. glutamate dehydrogenase (NADP), EC 1.4.1.4
   L-glutamate + H2O + NADP+ ⇌ 2-Oxoglutarate + H+ + NADPH + Ammonium  (cytoplasm)
   Genes: 1001728.3.3059_8.peg

8. glutamate synthase (NADH2), EC 1.4.1.13
   2-Oxoglutarate + L-glutamine + H+ + NADH → 2 L-glutamate + NAD+  (cytoplasm)
   Genes: 1001728.3.1319_1.peg or 1001728.3.4304_1.peg or 1001728.3.4305_2.peg

9. 1-pyrroline-5-carboxylate dehydrogenase, EC 1.5.1.12
   1-Pyrroline-5-carboxylate + 2 H2O + NAD+ → L-glutamate + H+ + NADH  (cytoplasm)
   Genes: HJ82_RS24005

10. 1-pyrroline-5-carboxylate dehydrogenase, EC 1.5.1.12
   L-Glutamate 5-semialdehyde + H2O + NAD+ → L-glutamate + 2 H+ + NADH  (cytoplasm)
   Genes: HJ82_RS24005

Genes: HJ82_RS08170, HJ82_RS01245, 1001728.3.821_18.peg, 1001728.3.838_18.peg, HJ82_RS10800, 1001728.3.540_7.peg, 1001728.3.3059_8.peg, HJ82_RS18960, HJ82_RS04470, HJ82_RS04465, 1001728.3.444.peg, 1001728.3.1319_1.peg, 1001728.3.4304_1.peg, 1001728.3.4305_2.peg, HJ82_RS24005